A KEGG organism pathway
Organism: Serratia marcescens subsp. marcescens Db11 (Prokaryotes > Bacteria > Enterobacteria > Serratia)
Derived from the reference map by orthology, which does not show that the pathway is active here.

## Reaction sequence 1
(1) D-Fructose 6-phosphate <=> D-Mannose 6-phosphate. D-Mannose 6-phosphate <=> D-Fructose 6-phosphate (R00772, EC 5.3.1.8). Catalysed by mannose-6-phosphate isomerase: manA (SMDB11_1534).
(2) D-Mannose 6-phosphate <=> D-Mannose 1-phosphate (R01818, EC 5.4.2.8). Catalysed by phosphomannomutase: cpsG (SMDB11_0869), manB2 (SMDB11_0872).
(3) D-Mannose 1-phosphate => GDP-mannose. GTP + D-Mannose 1-phosphate <=> Diphosphate + GDP-mannose (R00885, EC 2.7.7.13). Catalysed by mannose-1-phosphate guanylyltransferase: SMDB11_0868, manC2 (SMDB11_0871).

## Further reactions
* D-Fructose => D-Fructose 6-phosphate. ATP + D-Fructose <=> ADP + D-Fructose 6-phosphate (R00760, EC 2.7.1.4). Catalysed by fructokinase: mak (SMDB11_0295), scrK (SMDB11_3474).
* D-Fructose 6-phosphate => D-Fructose 1,6-bisphosphate. ATP + D-Fructose 6-phosphate <=> ADP + D-Fructose 1,6-bisphosphate (R00756, EC 2.7.1.11). Catalysed by 6-phosphofructokinase 1: pfkA (SMDB11_4031).
* D-Fructose 1,6-bisphosphate => D-Fructose 6-phosphate. D-Fructose 1,6-bisphosphate + H2O <=> D-Fructose 6-phosphate + Orthophosphate (R00762, EC 3.1.3.11). Catalysed by fructose-1,6-bisphosphatase II: glpX (SMDB11_4023); fructose-1,6-bisphosphatase I: fbp (SMDB11_4517).
* D-Fructose 1,6-bisphosphate <=> D-Glyceraldehyde 3-phosphate. D-Fructose 1,6-bisphosphate <=> Glycerone phosphate + D-Glyceraldehyde 3-phosphate (R01068, EC 4.1.2.13). Catalysed by fructose-bisphosphate aldolase, class II: fbaA (SMDB11_3345); fructose-bisphosphate aldolase, class I: fbaB (SMDB11_2962).
* D-Glyceraldehyde 3-phosphate <=> Glycerone phosphate (R01015, EC 5.3.1.1). Catalysed by triosephosphate isomerase (TIM): tpiA (SMDB11_4029).
* D-Fructose 1-phosphate <=> Glycerone phosphate + D-Glyceraldehyde (R02568, EC 4.1.2.13). Catalysed by fructose-bisphosphate aldolase, class II: fbaA; fructose-bisphosphate aldolase, class I: fbaB.
* D-Fructose 1-phosphate => D-Fructose 1,6-bisphosphate. ATP + D-Fructose 1-phosphate <=> ADP + D-Fructose 1,6-bisphosphate (R13203, EC 2.7.1.56). Catalysed by 1-phosphofructokinase: fruK (SMDB11_2559).
* D-Fructose => D-Fructose 1-phosphate. Protein N(pi)-phospho-L-histidine + D-Fructose <=> Protein histidine + D-Fructose 1-phosphate (R03232, EC 2.7.1.202). Catalysed by fructose PTS system EIIBC or EIIC component: fruA (SMDB11_2558).
* D-Mannose => D-Mannose 6-phosphate. Protein N(pi)-phospho-L-histidine + D-Mannose <=> Protein histidine + D-Mannose 6-phosphate (R02630, EC 2.7.1.191). Catalysed by mannose PTS system EIIAB component: manX (SMDB11_2087); mannose PTS system EIIC component: manY (SMDB11_2088); mannose PTS system EIID component: manZ (SMDB11_2089).
* 2,4-Diketo-3-deoxy-L-fuconate => (S)-Lactate. 2,4-Diketo-3-deoxy-L-fuconate + H2O <=> (S)-Lactate + Pyruvate (R10691, EC 3.7.1.26). Catalysed by 2,4-didehydro-3-deoxy-L-rhamnonate hydrolase: SMDB11_4715.
* D-Sorbitol => Sorbitol 6-phosphate. Protein N(pi)-phospho-L-histidine + D-Sorbitol <=> Protein histidine + Sorbitol 6-phosphate (R05820, EC 2.7.1.198). Catalysed by glucitol/sorbitol PTS system EIIA component: srlB (SMDB11_2966); glucitol/sorbitol PTS system EIIB component: srlE (SMDB11_2965); glucitol/sorbitol PTS system EIIC component: srlA (SMDB11_2964).
* Sorbitol 6-phosphate <=> D-Fructose 6-phosphate. Sorbitol 6-phosphate + NAD+ <=> D-Fructose 6-phosphate + NADH + H+ (R07133, EC 1.1.1.140). Catalysed by sorbitol-6-phosphate 2-dehydrogenase: srlD (SMDB11_2967).
* D-Allose => D-Allose 6-phosphate. ATP + D-Allose <=> ADP + D-Allose 6-phosphate (R03576, EC 2.7.1.55). Catalysed by allose kinase: SMDB11_3291.
* D-Allose 6-phosphate <=> D-Allulose 6-phosphate (R09030, EC 5.3.1.6). Catalysed by ribose 5-phosphate isomerase B: rpiB (SMDB11_2884).
* D-Allulose 6-phosphate <=> D-Fructose 6-phosphate (R09031, EC 5.1.3.-). Catalysed by D-allulose-6-phosphate 3-epimerase: SMDB11_3292.
* L-Fucose => L-Fucono-1,5-lactone. L-Fucose + NAD+ <=> L-Fucono-1,5-lactone + NADH + H+ (R08926, EC 1.1.1.122). Catalysed by D-threo-aldose 1-dehydrogenase: SMDB11_3929.
* L-Fucono-1,5-lactone => L-Fuconate. L-Fucono-1,5-lactone + H2O <=> L-Fuconate (R10689, EC 3.1.1.120). Catalysed by L-fucono-1,5-lactonase: SMDB11_4717.
* L-Fuconate => 2-Dehydro-3-deoxy-L-fuconate. L-Fuconate <=> 2-Dehydro-3-deoxy-L-fuconate + H2O (R03688, EC 4.2.1.68). Catalysed by L-fuconate dehydratase: SMDB11_4716.
* 2-Dehydro-3-deoxy-L-fuconate => 2,4-Diketo-3-deoxy-L-fuconate. 2-Dehydro-3-deoxy-L-fuconate + NAD+ <=> 2,4-Diketo-3-deoxy-L-fuconate + NADH + H+ (R10690, EC 1.1.1.434). Catalysed by 2-dehydro-3-deoxy-L-fuconate 4-dehydrogenase: SMDB11_4714.
* beta-L-Fucopyranose => L-Fucono-1,5-lactone. beta-L-Fucopyranose + NADP+ <=> L-Fucono-1,5-lactone + NADPH + H+ (R13105, EC 1.1.1.435). Catalysed by L-fucose dehydrogenase: SMDB11_4718.
* D-Mannitol 1-phosphate <=> D-Fructose 6-phosphate. D-Mannitol 1-phosphate + NAD+ <=> D-Fructose 6-phosphate + NADH + H+ (R00758, EC 1.1.1.17). Catalysed by mannitol-1-phosphate 5-dehydrogenase: mtlD (SMDB11_4181).
* D-Mannitol 1-phosphate <=> Mannitol. D-Mannitol 1-phosphate + H2O <=> Mannitol + Orthophosphate (R02167, EC 3.1.3.22). Catalysed by mannitol-1-/sugar-/sorbitol-6-phosphatase: SMDB11_2705; mannitol-1-/sugar-/sorbitol-6-/2-deoxyglucose-6-phosphatase: SMDB11_1397.
* Mannitol => D-Mannitol 1-phosphate. Protein N(pi)-phospho-L-histidine + Mannitol <=> Protein histidine + D-Mannitol 1-phosphate (R02704, EC 2.7.1.197). Catalysed by mannitol PTS system EIICBA or EIICB component: mtlA (SMDB11_4180).

## Compounds on the reference map, across all species
D-Fructose 6-phosphate; D-Fructose; GDP-mannose; Glycerone phosphate; D-Glyceraldehyde 3-phosphate; D-Mannose; (S)-Lactate; L-Sorbose; alpha-D-Glucose; D-Mannose 6-phosphate; GDP-L-fucose; D-Fructose 1,6-bisphosphate; Mannitol; (S)-Lactaldehyde; Mannan; L-Rhamnose; D-Glyceraldehyde; D-Mannose 1-phosphate; D-Mannitol 1-phosphate; beta-D-Fructose 2,6-bisphosphate; D-Sorbitol; L-Rhamnulose; GDP-D-mannuronate; L-Fucose; D-Fructose 1-phosphate; Sorbitol 6-phosphate; L-Fuculose 1-phosphate; L-Rhamnulose 1-phosphate; GDP-4-dehydro-6-deoxy-D-mannose; Fructan; D-Allose; L-Fuconate; L-Fuculose; (Alginate)n; L-Rhamnonate; L-Rhamnofuranose; 1,4-beta-D-Mannan; Sorbose 1-phosphate; D-Allose 6-phosphate; GDP-6-deoxy-D-talose; L-Fucose 1-phosphate; L-Rhamnono-1,4-lactone; GDP-6-deoxy-D-mannose; beta-D-Fructose 2-phosphate; 2-Dehydro-3-deoxy-L-fuconate; 2-Dehydro-3-deoxy-L-rhamnonate; (beta-D-Mannuronate)n; Oligouronide with 4-deoxy-alpha-L-erythro-hex-4-enopyranuronosyl group; ADP-mannose; 2-(alpha-D-Mannosyl)-3-phosphoglycerate; 2-O-(alpha-D-Mannosyl)-D-glycerate; L-Fucono-1,5-lactone; D-Allulose 6-phosphate; 2,4-Diketo-3-deoxy-L-fuconate; beta-L-Fucopyranose

This pathway is Fructose and mannose metabolism - Serratia marcescens subsp. marcescens Db11.
KEGG pathway smac00051
Class: Metabolism > Carbohydrate metabolism

## Modules complete in this genome
* GDP-Man biosynthesis, Fru-6P => GDP-Man (M01000)

## Related pathways
* Glycolysis / Gluconeogenesis; Galactose metabolism; Ascorbate and aldarate metabolism; Amino sugar and nucleotide sugar metabolism; Pyruvate metabolism
